Path2Models BMID000000142213: Isoquinoline alkaloid biosynthesis
Organism: Natrinema pellirubrum (strain DSM 15624 / JCM 10476 / NCIMB 786)
4 reactions and 4 genes.
The model assigns no subsystems; reactions are grouped by the KEGG pathway of their KEGG reaction, so a group may be only a fragment of its pathway. Arrows are two-way because the pipeline did not curate directions.

1. 3,4-Dihydroxy-L-phenylalanine carboxy-lyase (MNXR159_i), EC 4.1.1.25, 4.1.1.28
   H(+) + L-dopa zwitterion <-> CO(2) + dopamine  (intracellular)
   Genes: mfnA

2. L-tyrosine carboxy-lyase (tyramine-forming) (MNXR5171_i), EC 4.1.1.25, 4.1.1.28
   H(+) + L-tyrosine zwitterion <-> CO(2) + tyramine  (intracellular)
   Genes: mfnA

3. L-tyrosine:2-oxoglutarate aminotransferase (MNXR32524_i), EC 2.6.1.1, 2.6.1.5, 2.6.1.57, 2.6.1.9
   2-oxoglutarate + L-tyrosine zwitterion <-> 3-(4-hydroxyphenyl)pyruvate + L-glutamate  (intracellular)
   Genes: NATPE_RS09840 or NATPE_RS14385 or hisC

4. L-Tyrosine:oxygen oxidoreductase (deaminating) (MNXR14134_i), EC 1.4.3.2
   H(+) + H2O + dioxygen + L-tyrosine zwitterion <-> H(+) + NH4(+) + 3-(4-hydroxyphenyl)pyruvate + hydrogen peroxide  (intracellular)
   Genes: NATPE_RS09840 or hisC or NATPE_RS14385

Genes: mfnA, NATPE_RS09840, NATPE_RS14385, hisC